One subsystem of AGORA2 Escherichia coli str clone D i2, a genome-scale metabolic model of Escherichia coli str clone D i2, version 2.01: 33 reactions and 44 genes.

1. 6-phospho-beta-glucosidase, EC 3.2.1.86
   Water + Salicin 6-phosphate → 2-(Hydroxymethyl)phenol + D-Glucose 6-phosphate  (cytosol)
   Genes: I02_RS08840 or I02_RS15835 or I02_RS20855
   MetaNetX MNXR68225

2. alpha-D-Glucose 6-phosphate ketol-isomerase, EC 5.3.1.9
   D-Glucose 6-phosphate ⇌ beta-D-glucose 6-phosphate  (cytosol)
   Genes: I02_RS22595
   MetaNetX MNXR69084

3. beta-D-Glucose 6-phosphate ketol-isomerase, EC 5.3.1.9
   beta-D-glucose 6-phosphate ⇌ D-Fructose 6-phosphate  (cytosol)
   Genes: I02_RS22595
   MetaNetX MNXR82946

4. Phosphofructokinase, EC 2.7.1.11
   ATP + D-Fructose 6-phosphate → ADP + D-Fructose 1,6-bisphosphate + proton  (cytosol)
   Genes: 885276.3.1867_23.peg or 885276.3.4270_22.peg
   MetaNetX MNXR102507

5. Fructose-Bisphosphate Aldolase, EC 4.1.2.13
   D-Fructose 1,6-bisphosphate ⇌ Dihydroxyacetone phosphate + Glyceraldehyde 3-phosphate  (cytosol)
   Genes: 885276.3.2325_4.peg or 885276.3.3092_5.peg or 885276.3.3796_5.peg
   Rhea 14732; KEGG R01068; MetaNetX MNXR99459

6. Triose-Phosphate Isomerase, EC 5.3.1.1
   Dihydroxyacetone phosphate ⇌ Glyceraldehyde 3-phosphate  (cytosol)
   Genes: 885276.3.4273_45.peg
   KEGG R01015; MetaNetX MNXR104918

7. Glyceraldehyde-3-Phosphate Dehydrogenase, EC 1.2.1.12, 1.2.1.59
   Glyceraldehyde 3-phosphate + Nicotinamide adenine dinucleotide + hydrogenphosphate ⇌ 3-Phospho-D-glyceroyl phosphate + proton + Nicotinamide adenine dinucleotide - reduced  (cytosol)
   Genes: 885276.3.1600_11.peg
   Rhea 10303; KEGG R01061; MetaNetX MNXR100040

8. Acylphosphatase, EC 3.6.1.7
   3-Phospho-D-glyceroyl phosphate + Water → 3-Phospho-D-glycerate + proton + hydrogenphosphate  (cytosol)
   Genes: I02_RS05015
   KEGG R01515; MetaNetX MNXR95410

9. Phosphoglycerate Kinase, EC 2.7.2.3
   3-Phospho-D-glycerate + ATP ⇌ 3-Phospho-D-glyceroyl phosphate + ADP  (cytosol)
   Genes: 885276.3.3093_30.peg
   Rhea 14804; KEGG R01512; MetaNetX MNXR102538

10. Phosphoglycerate Mutase, EC 5.4.2.1, 5.4.2.11, 5.4.2.12
   D-Glycerate 2-phosphate ⇌ 3-Phospho-D-glycerate  (cytosol)
   Genes: 885276.3.4802_33.peg or 885276.3.773_33.peg
   Rhea 15904; KEGG R01518; MetaNetX MNXR102547

11. Fructose-Bisphosphatase, EC 3.1.3.11
   D-Fructose 1,6-bisphosphate + Water → D-Fructose 6-phosphate + hydrogenphosphate  (cytosol)
   Genes: 885276.3.4279_10.peg or 885276.3.4625_8.peg
   MetaNetX MNXR99465

12. Glucose-6-Phosphate Isomerase, EC 5.3.1.9
   D-Glucose 6-phosphate ⇌ D-Fructose 6-phosphate  (cytosol)
   Genes: 885276.3.4385_27.peg
   MetaNetX MNXR102535

13. phosphoglucomutase, EC 5.4.2.2
   beta D-Glucose 1-phosphate ⇌ beta-D-glucose 6-phosphate  (cytosol)
   Genes: I02_RS08025
   MetaNetX MNXR6562

14. Phosphoglucomutase, EC 5.4.2.2, 5.4.2.5, 5.4.2.8
   D-Glucose 1-phosphate ⇌ D-Glucose 6-phosphate  (cytosol)
   Genes: I02_RS03665
   KEGG R08639; MetaNetX MNXR102548

15. Salicin 6 phosphate glucohydrolase, EC 3.2.1.86
   Water + Salicin 6-phosphate → 2-(Hydroxymethyl)phenol + beta-D-glucose 6-phosphate  (cytosol)
   Genes: I02_RS15835 or I02_RS08840 or I02_RS20855
   MetaNetX MNXR54928

16. Arbutin 6-phosphate glucohydrolase, EC 3.2.1.86
   Arbutin 6-phosphate + Water → D-Glucose 6-phosphate + Hydroquinone  (cytosol)
   Genes: I02_RS15835 or I02_RS08840 or I02_RS20855
   MetaNetX MNXR80352

17. Arbutin 6-phosphate glucohydrolase, EC 3.2.1.86
   Arbutin 6-phosphate + Water → beta-D-glucose 6-phosphate + Hydroquinone  (cytosol)
   Genes: I02_RS08840 or I02_RS15835 or I02_RS20855
   MetaNetX MNXR79708

18. Acetyl Coenzyme A Synthetase, EC 6.2.1.1
   Acetate + ATP + Coenzyme A → Acetyl-CoA + AMP + Diphosphate  (cytosol)
   Genes: I02_RS22905
   Rhea 23179; KEGG R00235; MetaNetX MNXR95413

19. pyruvate dehydrogenase (dihydrolipoamide) reversible, EC 2.3.1.12
   S-Acetyldihydrolipoamide + Coenzyme A ⇌ Acetyl-CoA + dihydrolipoamide  (cytosol)
   Genes: I02_RS00650
   MetaNetX MNXR55828

20. pyruvate dehydrogenase (dihydrolipoamide dehydrogenase), EC 1.8.1.4
   dihydrolipoamide + Nicotinamide adenine dinucleotide → proton + lipoamide + Nicotinamide adenine dinucleotide - reduced  (cytosol)
   Genes: I02_RS00655 or I02_RS22790 or I02_RS00655 or I02_RS01970
   MetaNetX MNXR55548

21. alcohol dehydrogenase (ethanol), EC 1.1.1.1, 1.1.1.71
   Ethanol + Nicotinamide adenine dinucleotide ⇌ Acetaldehyde + proton + Nicotinamide adenine dinucleotide - reduced  (cytosol)
   Genes: I02_RS03595 or I02_RS07615 or I02_RS20060 or I02_RS21760 or I02_RS08620 or I02_RS02105 or I02_RS23980
   Rhea 25293; KEGG R00754; MetaNetX MNXR95725

22. 6-phospho-beta-glucosidase, EC 3.2.1.86
   6-Phospho-beta-D-glucosyl-(1,4)-D-glucose + Water → D-Glucose 6-phosphate + D-glucose  (cytosol)
   Genes: I02_RS08840 or I02_RS15835 or I02_RS20855
   MetaNetX MNXR93692

23. aldose 1-epimerase (glucose), reversible, EC 5.1.3.3
   beta D-glucose ⇌ D-glucose  (cytosol)
   Genes: I02_RS03960 or I02_RS21775
   MetaNetX MNXR93728

24. Hexokinase (D-Glucose:ATP), EC 2.7.1.1, 2.7.1.2
   ATP + D-glucose → ADP + D-Glucose 6-phosphate + proton  (cytosol)
   Genes: I02_RS13490
   Rhea 17828; KEGG R00299; MetaNetX MNXR100612

25. Enolase, EC 4.2.1.11
   D-Glycerate 2-phosphate ⇌ Water + Phosphoenolpyruvate  (cytosol)
   Genes: 885276.3.2940_3.peg
   Rhea 10167; KEGG R00658; MetaNetX MNXR97932

26. Pyruvate Kinase, EC 2.7.1.40
   ADP + proton + Phosphoenolpyruvate → ATP + Pyruvate  (cytosol)
   Genes: 885276.3.1819_36.peg or 885276.3.2005_36.peg
   Rhea 18160; KEGG R00200; MetaNetX MNXR103371

27. L-Lactate Dehydrogenase, EC 1.1.1.27
   L-lactate + Nicotinamide adenine dinucleotide ⇌ proton + Nicotinamide adenine dinucleotide - reduced + Pyruvate  (cytosol)
   Genes: I02_RS20135
   Rhea 23447; KEGG R00703; MetaNetX MNXR101040

28. phosphoenolpyruvate synthase, EC 2.7.9.2
   ATP + Water + Pyruvate → AMP + 2 proton + Phosphoenolpyruvate + hydrogenphosphate  (cytosol)
   Genes: I02_RS09565
   MetaNetX MNXR4414

29. fructose-1-phosphate kinase, EC 2.7.1.56
   ATP + D-Fructose 1-phosphate → ADP + D-Fructose 1,6-bisphosphate + proton  (cytosol)
   Genes: I02_RS12440 and unknown gene
   MetaNetX MNXR2301

30. Glucose-1-phosphatase, irreversible
   D-Glucose 1-phosphate + Water → D-glucose + hydrogenphosphate  (cytosol)
   Genes: I02_RS05150

31. glucose-1-phosphate adenylyltransferase, EC 2.7.7.27
   ATP + D-Glucose 1-phosphate + proton → ADP alpha-D-glucoside(2-) + Diphosphate  (cytosol)
   Genes: unknown gene and I02_RS19185
   MetaNetX MNXR33815

32. ATPD-glucose 6-phosphotransferase, EC 2.7.1.1
   ATP + beta D-glucose → ADP + beta-D-glucose 6-phosphate + proton  (cytosol)
   Genes: I02_RS13490
   MetaNetX MNXR5673

33. Phosphofructokinase, EC 2.7.1.11
   ATP + D-Tagatose 6-phosphate → ADP + proton + D-Tagatose 1,6-biphosphate  (cytosol)
   Genes: (I02_RS12440 and unknown gene) or I02_RS21950
   MetaNetX MNXR4173

Subsystem: Glycolysis/gluconeogenesis